SRR9220076.asm1 (Gibbons-Lab/2021_microbiome_course_data): Polyprenyl Metabolism
Organism: an organism or community that the file does not name
6 reactions and 4 genes.
The model file names no subsystems; reactions are grouped by the subsystem or pathway that their identifiers have in BiGG, VMH, KEGG or MetaCyc, so a group may be only a fragment of its pathway.

- 2-C-methyl-D-erythritol 2,4-cyclodiphosphate + 2 Reduced ferredoxin -> 2 Oxidized ferredoxin + H2O + Hmbpp c in the cytosol. HMEDS, encoded by k141_209_16.
- 2 H+ + Hmbpp c + NADH -> H2O + Isopentenyl diphosphate + NAD+ in the cytosol. HMEDR, encoded by k141_7_110.
- Farnesyl diphosphate + 7 Isopentenyl diphosphate -> All trans Decaprenyl diphosphate + 7 Diphosphate in the cytosol. Decaprenyl synthase (EC 2.5.1.91), encoded by k141_219_29 or k141_38_35. Rhea 27802, 27803; KEGG R09249; MetaNetX MNXR97778.
- All trans Decaprenyl diphosphate + Isopentenyl diphosphate + H+ -> Diphosphate + Undecaprenyl diphosphate in the cytosol. Undecaprenyl-diphosphate synthase, encoded by k141_219_29. MetaNetX MNXR105052.
- Geranylgeranyl diphosphate + 7 Isopentenyl diphosphate + H+ -> 7 Diphosphate + Undecaprenyl diphosphate in the cytosol. IPDPUDCT, encoded by k141_219_29.
- 2-C-methyl-D-erythritol 2,4-cyclodiphosphate + H+ -> 1-hydroxy-2-methyl-2-(E)-butenyl 4-diphosphate + H2O in the cytosol. 2C-methyl-D-erythritol 2,4 cyclodiphosphate dehydratase, encoded by k141_209_16. MetaNetX MNXR101447.

Genes: k141_219_29, k141_38_35, k141_7_110, k141_209_16